# Citrate cycle (TCA cycle) - Bacillus anthracis A16
KEGG pathway bant00020
Organism: Bacillus anthracis A16 (Prokaryotes > Bacteria > Bacilli > Bacillus)
Projected from a reference pathway through KEGG orthologs, so not all of it need apply to this organism.
Only part of this genome's gene assignments is listed here.
Class: Metabolism > Carbohydrate metabolism

The citrate cycle (TCA cycle, Krebs cycle) is an important aerobic pathway for the final steps of the oxidation of carbohydrates and fatty acids. The cycle starts with acetyl-CoA, the activated form of acetate, derived from glycolysis and pyruvate oxidation for carbohydrates and from beta oxidation of fatty acids. The two-carbon acetyl group in acetyl-CoA is transferred to the four-carbon compound of oxaloacetate to form the six-carbon compound of citrate. In a series of reactions two carbons in citrate are oxidized to CO2 and the reaction pathway supplies NADH for use in the oxidative phosphorylation and other metabolic processes. The pathway also supplies important precursor metabolites including 2-oxoglutarate. At the end of the cycle the remaining four-carbon part is transformed back to oxaloacetate. According to the genome sequence data, many organisms seem to lack genes for the full cycle, but contain genes for specific segments.

## Citrate cycle (TCA cycle, Krebs cycle) (module M00009, complete in this genome)
(1) Acetyl-CoA + Oxaloacetate <=> Citrate. Citrate + CoA <=> Acetyl-CoA + H2O + Oxaloacetate (R00351, EC 2.3.3.1, 2.3.3.5). Catalysed by citrate synthase: A16_23820; 2-methylcitrate synthase: A16_48310.
(2) Citrate <=> Isocitrate. Citrate <=> cis-Aconitate + H2O (R01325, EC 4.2.1.3). Catalysed by aconitate hydratase A / 2-methylisocitrate dehydratase: A16_36830. Then: Isocitrate <=> cis-Aconitate + H2O (R01900, EC 4.2.1.3). Catalysed by aconitate hydratase A / 2-methylisocitrate dehydratase: A16_36830. Alternatively: Citrate <=> Isocitrate (R01324, EC 4.2.1.3). Catalysed by aconitate hydratase A / 2-methylisocitrate dehydratase: A16_36830.
(3) Isocitrate => 2-Oxoglutarate. Isocitrate + NADP+ <=> Oxalosuccinate + NADPH + H+ (R01899, EC 1.1.1.42). Catalysed by isocitrate dehydrogenase: A16_48300. Then: Oxalosuccinate <=> 2-Oxoglutarate + CO2 (R00268, EC 1.1.1.42). Catalysed by isocitrate dehydrogenase: A16_48300. Alternatively: Isocitrate + NADP+ <=> 2-Oxoglutarate + CO2 + NADPH + H+ (R00267, EC 1.1.1.42). Catalysed by isocitrate dehydrogenase: A16_48300.
(4) 2-Oxoglutarate + Enzyme N6-(lipoyl)lysine => [Dihydrolipoyllysine-residue succinyltransferase] S-succinyldihydrolipoyllysine. 2-Oxoglutarate + Thiamin diphosphate <=> 3-Carboxy-1-hydroxypropyl-ThPP + CO2 (R00621, EC 1.2.4.2). Catalysed by 2-oxoglutarate dehydrogenase E1 component: A16_13190. Then: 3-Carboxy-1-hydroxypropyl-ThPP + Enzyme N6-(lipoyl)lysine <=> [Dihydrolipoyllysine-residue succinyltransferase] S-succinyldihydrolipoyllysine + Thiamin diphosphate (R03316, EC 1.2.4.2). Catalysed by 2-oxoglutarate dehydrogenase E1 component: A16_13190. Alternatively: 2-Oxoglutarate + Enzyme N6-(lipoyl)lysine <=> [Dihydrolipoyllysine-residue succinyltransferase] S-succinyldihydrolipoyllysine + CO2 (R01700, EC 1.2.4.2). Catalysed by 2-oxoglutarate dehydrogenase E1 component: A16_13190.
(5) [Dihydrolipoyllysine-residue succinyltransferase] S-succinyldihydrolipoyllysine <=> Succinyl-CoA + Enzyme N6-(dihydrolipoyl)lysine. Succinyl-CoA + Enzyme N6-(dihydrolipoyl)lysine <=> CoA + [Dihydrolipoyllysine-residue succinyltransferase] S-succinyldihydrolipoyllysine (R02570, EC 2.3.1.61). Catalysed by 2-oxoglutarate dehydrogenase E2 component (dihydrolipoamide succinyltransferase): A16_13180.
(6) Enzyme N6-(dihydrolipoyl)lysine <=> Enzyme N6-(lipoyl)lysine. Enzyme N6-(dihydrolipoyl)lysine + NAD+ <=> Enzyme N6-(lipoyl)lysine + NADH + H+ (R07618, EC 1.8.1.4). Catalysed by dihydrolipoyl dehydrogenase: A16_28080, A16_41830, A16_43820.
Alternative to steps 4-5: 2-Oxoglutarate <=> Succinyl-CoA. 2 Reduced ferredoxin + Succinyl-CoA + CO2 + 2 H+ <=> 2 Oxidized ferredoxin + 2-Oxoglutarate + CoA (R01197, EC 1.2.7.11, 1.2.7.3). Catalysed by 2-oxoglutarate/2-oxoacid ferredoxin oxidoreductase subunit alpha: A16_39180; 2-oxoglutarate/2-oxoacid ferredoxin oxidoreductase subunit beta: A16_39170.
(7) Succinyl-CoA <=> Succinate. ATP + Succinate + CoA <=> ADP + Orthophosphate + Succinyl-CoA (R00405, EC 6.2.1.5). Catalysed by succinyl-CoA synthetase alpha subunit: A16_39790; succinyl-CoA synthetase beta subunit: A16_39800. Alternatively: Succinyl-CoA + Acetate <=> Acetyl-CoA + Succinate (R10343, EC 2.8.3.18). Catalysed by succinyl-CoA:acetate CoA-transferase: A16_19000.
(8) Succinate <=> Fumarate. Quinone + Succinate <=> Hydroquinone + Fumarate (R02164, EC 1.3.5.1). Catalysed by succinate dehydrogenase flavoprotein subunit: A16_47460; succinate dehydrogenase iron-sulfur subunit: A16_47450; succinate dehydrogenase cytochrome b subunit: A16_47470.
(9) Fumarate <=> (S)-Malate. (S)-Malate <=> Fumarate + H2O (R01082, EC 4.2.1.2). Catalysed by fumarate hydratase, class I: A16_04660; fumarate hydratase, class II: A16_18080.
(10) (S)-Malate => Oxaloacetate. (S)-Malate + NAD+ <=> Oxaloacetate + NADH + H+ (R00342, EC 1.1.1.37). Catalysed by malate dehydrogenase: A16_48290. Alternatively: (S)-Malate + Quinone <=> Oxaloacetate + Hydroquinone (R00361, EC 1.1.5.4). Catalysed by malate dehydrogenase (quinone): A16_29990.

## Pyruvate oxidation, pyruvate => acetyl-CoA (module M00307, complete in this genome)
(1) Pyruvate + Thiamin diphosphate => 2-(alpha-Hydroxyethyl)thiamine diphosphate. Pyruvate + Thiamin diphosphate <=> 2-(alpha-Hydroxyethyl)thiamine diphosphate + CO2 (R00014, EC 1.2.4.1). Catalysed by pyruvate dehydrogenase E1 component subunit alpha: A16_41860; pyruvate dehydrogenase E1 component subunit beta: A16_41850.
(2) 2-(alpha-Hydroxyethyl)thiamine diphosphate + Enzyme N6-(lipoyl)lysine <=> [Dihydrolipoyllysine-residue acetyltransferase] S-acetyldihydrolipoyllysine + Thiamin diphosphate (R03270, EC 1.2.4.1). Catalysed by pyruvate dehydrogenase E1 component subunit alpha: A16_41860; pyruvate dehydrogenase E1 component subunit beta: A16_41850.
(3) [Dihydrolipoyllysine-residue acetyltransferase] S-acetyldihydrolipoyllysine <=> Acetyl-CoA + Enzyme N6-(dihydrolipoyl)lysine. Acetyl-CoA + Enzyme N6-(dihydrolipoyl)lysine <=> CoA + [Dihydrolipoyllysine-residue acetyltransferase] S-acetyldihydrolipoyllysine (R02569, EC 2.3.1.12). Catalysed by pyruvate dehydrogenase E2 component (dihydrolipoyllysine-residue acetyltransferase): A16_28090, A16_41840.
Alternative to steps 1-3: Pyruvate => Acetyl-CoA. Pyruvate + CoA + NAD+ <=> Acetyl-CoA + CO2 + NADH + H+ (R00209, EC 1.2.1.104). Catalysed by pyruvate dehydrogenase E1 component subunit alpha: A16_41860; pyruvate dehydrogenase E1 component subunit beta: A16_41850; dihydrolipoyl dehydrogenase: A16_28080, A16_41830, A16_43820; pyruvate dehydrogenase E2 component (dihydrolipoyllysine-residue acetyltransferase): A16_28090, A16_41840. Alternatively: 2 Reduced ferredoxin + Acetyl-CoA + CO2 + 2 H+ <=> 2 Oxidized ferredoxin + Pyruvate + CoA (R01196, EC 1.2.7.11). Catalysed by 2-oxoglutarate/2-oxoacid ferredoxin oxidoreductase subunit alpha: A16_39180; 2-oxoglutarate/2-oxoacid ferredoxin oxidoreductase subunit beta: A16_39170.
(4) Enzyme N6-(dihydrolipoyl)lysine <=> Enzyme N6-(lipoyl)lysine. Reaction R07618 (A16_28080, A16_41830, A16_43820), as in step 6 of module M00009.

## Further reactions
Oxaloacetate => Phosphoenolpyruvate. ATP + Oxaloacetate <=> ADP + Phosphoenolpyruvate + CO2 (R00341, EC 4.1.1.49). Catalysed by phosphoenolpyruvate carboxykinase (ATP): A16_50170.
Pyruvate => Oxaloacetate. ATP + Pyruvate + HCO3- <=> ADP + Orthophosphate + Oxaloacetate (R00344, EC 6.4.1.1). Catalysed by pyruvate carboxylase: A16_41610.

## Modules complete in this genome
Citrate cycle, first carbon oxidation, oxaloacetate => 2-oxoglutarate (M00010)
Citrate cycle, second carbon oxidation, 2-oxoglutarate => oxaloacetate (M00011)
Gluconeogenesis, oxaloacetate => fructose-6P (M00003)
Citrate cycle (TCA cycle, Krebs cycle) (M00009)
Pyruvate oxidation, pyruvate => acetyl-CoA (M00307)
Methylcitrate cycle (M00982)
